Methylglyoxal Metabolism in an organism or community that the file does not name
Subsystem of 2016_04_11_model (PriceLab/metnetsViz), a genome-scale metabolic model of an organism or community that the file does not name. It holds 9 reactions and 3 genes.

- H2O + NAD + Glyoxalate ⇌ 2 H+ + NADH + Oxalate in the cytosol. aldehyde dehydrogenase (glyoxylate, NAD), no gene assigned.
- H2O + D-fructose-1,6-bisphosphate ⇌ H+ + Phosphate + D-fructose-1-phosphate in the cytosol. D-Fructose 1,6-bisphosphate phosphohydrolase (EC 3.1.3.68), no gene assigned.
- Phosphate + D-fructose-1-phosphate → Glycerone-phosphate + Glyceraldehyde3-phosphate in the cytosol. D-Fructose-6-phosphate D-glyceraldehyde-3-phosphate-lyase, encoded by mmp0293.
- Pyruvate + Formaldehyde ⇌ CO2 + Glycerone-phosphate in the cytosol. Glycerone-phosphate synthase, encoded by mmp0142.
- Glyceraldehyde3-phosphate ⇌ Phosphate + 2-Oxopropanal in the cytosol. 2-Oxopropanal synthase, encoded by mmp0687.
- D-fructose-1,6-bisphosphate + 2-Oxopropanal → Glyceraldehyde3-phosphate + 6-deoxy-5-ketofructose 1-phosphate in the cytosol. 6-Deoxy-5-ketofructose-1-phosphate synthase (Fructose-1,6-bisphosphate utilizing), encoded by mmp0293.
- D-fructose-1-phosphate + 2-Oxopropanal → Glyceraldehyde3-phosphate + 6-deoxy-5-ketofructose 1-phosphate in the cytosol. 6-Deoxy-5-ketofructose-1-phosphate synthase (Fructose-1-phosphate utilizing), encoded by mmp0293.
- NADP + L-Lactaldehyde ⇌ H+ + NADPH + 2-Oxopropanal in the cytosol. (S)-Lactaldehyde:NADP+ oxidoreductase (EC 1.2.1.49), no gene assigned.
- Coenzyme F420 + L-Lactaldehyde → H+ + Reduced coenzyme F420 + 2-Oxopropanal in the cytosol. (S)-Lactaldehyde:F420 oxidoreductase, no gene assigned.